reduced_model_ZeLa_P2_Bio145 (LewisLabUCSD/iCHO3K): GLYCEROLIPID METABOLISM
Organism: an organism or community that the file does not name
11 reactions and 23 genes.

1. 1-acylglycerol-3-phosphate O-acyltransferase 1
   rtotal2coa c + lysophosphatidic acid -> CoA + phosphatidate(2-)  (cytosol)
   Genes: Agpat1 or Agpat2 or Agpat3 or Agpat4 or Agpat5 or Gpat4

2. phosphatidic acid phosphatase
   h2o + phosphatidate(2-) -> phosphate + Diacylglycerol  (cytosol)
   Genes: Plpp3 or Plpp1 or Plpp2 or Plpp5

3. diacylglycerol acyltransferase
   Diacylglycerol + rtotal3coa c -> CoA + triglyceride  (cytosol)
   Genes: Dgat2 or Dgat1

4. Triacylglycerol Lipase
   h2o + triglyceride -> H+ + Diacylglycerol + r total 3 position  (cytosol)
   Genes: Lpl or Pnpla3 or Pnpla2

5. lipase
   h2o + Diacylglycerol -> H+ + monoacylglycerol 2 + rtotal c  (cytosol)
   Genes: Lipe

6. Acylglycerol Lipase
   h2o + monoacylglycerol 2 -> H+ + glycerol + r total 2 position  (cytosol)
   Genes: Lipe

7. Glyceraldehyde oxidoreductase (NADP)
   NADP+ + glycerol <-> H+ + NADPH + d-glyceraldehyde  (cytosol)
   Genes: Akr1a1 or Akr1b1 or Akr1b8

8. monoacylglycerol acyltransferase
   rtotalcoa c + monoacylglycerol 2 -> CoA + Diacylglycerol  (cytosol)
   Genes: Mogat1 or Mogat2 or Mogat3

9. dihydroxyacetone phosphate acyltransferase
   dihydroxyacetone phosphate + rtotalcoa c -> CoA + Dihydroxyacetone phosphate acyl ester  (cytosol)
   Genes: Gnpat

10. dihydroxyacetone phosphate acyltransferase
   dihydroxyacetone phosphate + rtotalcoa -> CoA + Dihydroxyacetone phosphate acyl ester  (peroxisome)
   Genes: Gnpat

11. Triacylglycerol Lipase, extracellular
   h2o + triglyceride -> H+ + Diacylglycerol + r total 3 position  (extracellular space)
   Genes: Lpl or Lipe